One subsystem of Path2Models BMID000000141304, a genome-scale metabolic model of Escherichia coli (strain K12 / DH10B): 15 reactions and 17 genes.
The model assigns no subsystems; reactions are grouped by the KEGG pathway of their KEGG reaction, so a group may be only a fragment of its pathway. Arrows are two-way because the pipeline did not curate directions.

reaction | equation | compartment | EC | gene rule | PMID
ATP:L-aspartate 4-phosphotransferase | ATP + L-aspartate(1-) <=> 4-phosphonato-L-aspartic acid(2-) + ADP | intracellular | 2.7.2.4 | ECDH10B_0002 or ECDH10B_4129 or ECDH10B_4213 | -
L-Aspartate-4-semialdehyde:NADP+ oxidoreductase (phosphorylating) | H(+) + 4-phosphonato-L-aspartic acid(2-) + NADPH <=> L-aspartate 4-semialdehyde + NADP(+) + phosphate | intracellular | 1.2.1.11 | ECDH10B_3607 | -
L-Homoserine:NAD+ oxidoreductase | H(+) + NADH(2-) + L-aspartate 4-semialdehyde <=> L-homoserine zwitterion + NAD(+) | intracellular | 1.1.1.3 | ECDH10B_0002 or ECDH10B_4129 | -
L-homoserine:NADP+ oxidoreductase | H(+) + L-aspartate 4-semialdehyde + NADPH <=> L-homoserine zwitterion + NADP(+) | intracellular | 1.1.1.3 | ECDH10B_0002 or ECDH10B_4129 | -
2,3,4,5-Tetrahydrodipicolinate:NADP+ oxidoreductase | H(+) + NADPH + (S)-2,3-dihydrodipicolinate <=> (S)-2,3,4,5-tetrahydrodipicolinate(2-) + NADP(+) | intracellular | 1.3.1.26 | ECDH10B_0032 | -
2,3,4,5-Tetrahydrodipicolinate:NAD+ oxidoreductase | H(+) + NADH(2-) + (S)-2,3-dihydrodipicolinate <=> (S)-2,3,4,5-tetrahydrodipicolinate(2-) + NAD(+) | intracellular | 1.3.1.26 | ECDH10B_0032 | -
Succinyl-CoA:2,3,4,5-tetrahydropyridine-2,6-dicarboxylate N-succinyltransferase | H2O + (S)-2,3,4,5-tetrahydrodipicolinate(2-) + succinyl-CoA(5-) <=> CoA + L-2-succinylamino-6-oxoheptanedioate(3-) | intracellular | 2.3.1.117 | ECDH10B_0145 | -
N-Succinyl-L-2,6-diaminoheptanedioate:2-oxoglutarate amino-transferase | L-2-succinylamino-6-oxoheptanedioate(3-) + L-glutamate <=> N-(3-carboxylatopropionyl)-LL-2,6-diaminopimelate(2-) + 2-oxoglutarate | intracellular | 2.6.1.17 | ECDH10B_3535 | -
N-Succinyl-LL-2,6-diaminoheptanedioate amidohydrolase | succinate(2-) + (2S,6S)-2,6-diaminopimelic acid dizwitterion <=> N-(3-carboxylatopropionyl)-LL-2,6-diaminopimelate(2-) + H2O | intracellular | 3.5.1.18 | ECDH10B_2637 | -
L-aspartate-4-semialdehyde hydro-lyase [adding pyruvate and cyclizing; (2S,4S)-4-hydroxy-2,3,4,5-tetrahydrodipicolinate-forming] | pyruvate + L-aspartate 4-semialdehyde <=> H(+) + H2O + (4S)-4-hydroxy-2,3,4,5-tetrahydro-(2S)-dipicolinate | intracellular | 4.3.3.-, 4.3.3.7 | ECDH10B_0255 or ECDH10B_2644 or ECDH10B_4499 | -
UDP-N-acetylmuramoyl-L-alanyl-D-glutamyl-meso-2,6-diaminoheptanedioate:D-alanyl-D-alanine ligase(ADP-forming) | H(+) + UDP-N-acetylmuramoyl-L-alanyl-D-glutamyl-6-carboxy-L-lysyl-D-alanyl-D-alanine + ADP + phosphate <=> UDP-N-acetylmuramoyl-L-alanyl-D-gamma-glutamyl-meso-2,6-diaminoheptanedioate(4-) + ATP + D-alanyl-D-alanine | intracellular | 6.3.2.10, 6.3.2.15 | ECDH10B_0068 | -
UDP-N-acetylmuramoyl-L-alanyl-D-glutamate:(L)-meso-2,6-diaminoheptanedioate gamma-ligase (ADP-forming) | H(+) + UDP-N-acetylmuramoyl-L-alanyl-D-gamma-glutamyl-meso-2,6-diaminoheptanedioate(4-) + ADP + phosphate <=> ATP + meso-2,6-diaminopimelic acid dizwitterion + UDP-N-acetylmuramoyl-L-alanyl-D-glutamate(4-) | intracellular | 6.3.2.13 | ECDH10B_0067 | -
LL-2,6-Diaminoheptanedioate 2-epimerase | (2S,6S)-2,6-diaminopimelic acid dizwitterion <=> meso-2,6-diaminopimelic acid dizwitterion | intracellular | 5.1.1.7 | ECDH10B_4001 | -
meso-2,6-diaminoheptanedioate carboxy-lyase (L-lysine-forming) | H(+) + meso-2,6-diaminopimelic acid dizwitterion <=> CO(2) + L-lysinium(1+) | intracellular | 4.1.1.20 | ECDH10B_3010 | -
2-Hydroxybutane-1,2,4-tricarboxylate hydro-lyase | H2O + but-1-ene-1,2,4-tricarboxylate <=> (2R)-homocitrate | intracellular | 4.2.1.114, 4.2.1.36, 4.2.1.79 | ECDH10B_0839 or ECDH10B_1393 | -

Subsystem: Lysine biosynthesis